One subsystem of Listeria monocytogenes ATCC 19117 (complicatedZ/CGP), a genome-scale metabolic model of Listeria monocytogenes ATCC 19117: 174 reactions and 58 genes (part 2 of 2).

88. isotetradecanoyl-Phosphatidylglycerophosphate phosphohydrolase, EC 3.1.3.27
   H2O + Phosphatidylglycerophosphate (12-methyltridecanoyl, iso-C14) => Phosphatidylglycerol (12-methyltridecanoyl, iso-C14) + phosphate  (cytosol)
   Genes: WP_003725592.1

89. isopentadecanoyl-glycerol-3-phosphate O-acyltransferase, EC 2.3.1.15
   Glycerol 3-phosphate + H+ + fa3coa,Iso-C15:0 CoA Isopentadecanoyl-CoA => 1-isopentadecanoyl-sn-glycerol 3-phosphate (13-methyl-tetradecanoyl, iso-C15) + CoA  (cytosol)
   Genes: WP_003726698.1 or (ATE45_RS08945 and ATE45_RS11705)

90. isopentadecanoyl-1-acylglycerol-3-phosphate O-acyltransferase, EC 2.3.1.51
   1-isopentadecanoyl-sn-glycerol 3-phosphate (13-methyl-tetradecanoyl, iso-C15) + fa3coa,Iso-C15:0 CoA Isopentadecanoyl-CoA => CoA + H+ + 1,2-diisopentadecanoyl-sn-glycerol 3-phosphate (13-methyl-tetradecanoyl, iso-C15)  (cytosol)
   Genes: ATE45_RS10750 or WP_003727338.1

91. isopentadecanoyl-phosphatidate cytidylyltransferase, EC 2.7.7.41
   CTP + H+ + 1,2-diisopentadecanoyl-sn-glycerol 3-phosphate (13-methyl-tetradecanoyl, iso-C15) => CDP-1,2-diisopentadecanoylglycerol (13-methyl-tetradecanoyl, iso-C15) + Diphosphate  (cytosol)
   Genes: ATE45_RS09095 or WP_003734513.1

92. isopentadecanoyl-CDPdiacylglycerolsn-glycerol-3-phosphate 3-phosphatidyltransferase, EC 2.7.8.5
   CDP-1,2-diisopentadecanoylglycerol (13-methyl-tetradecanoyl, iso-C15) + Glycerol 3-phosphate => CMP + H+ + Phosphatidylglycerophosphate (13-methyltetradecanoyl, iso-C15)  (cytosol)
   Genes: ATE45_RS09495 or WP_003723921.1

93. isopentadecanoyl-Phosphatidylglycerophosphate phosphohydrolase, EC 3.1.3.27
   H2O + Phosphatidylglycerophosphate (13-methyltetradecanoyl, iso-C15) => Phosphatidylglycerol (13-methyltetradecanoyl, iso-C15) + phosphate  (cytosol)
   Genes: WP_003725592.1

94. isohexadecanoyl-glycerol-3-phosphate O-acyltransferase, EC 2.3.1.15
   Glycerol 3-phosphate + H+ + fa6coa,Iso-C16:0 CoA Isohexadecanoyl-CoA => 1-isohexadecanoyl-sn-glycerol 3-phosphate (14-methyl-pentadecanoyl, iso-C16) + CoA  (cytosol)
   Genes: WP_003726698.1 or (ATE45_RS08945 and ATE45_RS11705)

95. isohexadecanoyl-1-acylglycerol-3-phosphate O-acyltransferase, EC 2.3.1.51
   1-isohexadecanoyl-sn-glycerol 3-phosphate (14-methyl-pentadecanoyl, iso-C16) + fa6coa,Iso-C16:0 CoA Isohexadecanoyl-CoA => CoA + H+ + 1,2-diisohexadecanoyl-sn-glycerol 3-phosphate (14-methyl-pentadecanoyl, iso-C16)  (cytosol)
   Genes: ATE45_RS10750 or WP_003727338.1

96. isohexadecanoyl-phosphatidate cytidylyltransferase, EC 2.7.7.41
   CTP + H+ + 1,2-diisohexadecanoyl-sn-glycerol 3-phosphate (14-methyl-pentadecanoyl, iso-C16) => CDP-1,2-diisohexadecanoylglycerol (14-methyl-pentadecanoyl, iso-C16) + Diphosphate  (cytosol)
   Genes: ATE45_RS09095 or WP_003734513.1

97. isohexadecanoyl-CDPdiacylglycerolsn-glycerol-3-phosphate 3-phosphatidyltransferase, EC 2.7.8.5
   CDP-1,2-diisohexadecanoylglycerol (14-methyl-pentadecanoyl, iso-C16) + Glycerol 3-phosphate => CMP + H+ + Phosphatidylglycerophosphate (14-methylpentadecanoyl, iso-C16)  (cytosol)
   Genes: ATE45_RS09495 or WP_003723921.1

98. isohexadecanoyl-Phosphatidylglycerophosphate phosphohydrolase, EC 3.1.3.27
   H2O + Phosphatidylglycerophosphate (14-methylpentadecanoyl, iso-C16) => Phosphatidylglycerol (14-methylpentadecanoyl, iso-C16) + phosphate  (cytosol)
   Genes: WP_003725592.1

99. isoheptadecanoyl-glycerol-3-phosphate O-acyltransferase, EC 2.3.1.15
   Glycerol 3-phosphate + fa11coa, Iso-C17:0 CoA Isoheptadecanoyl-CoA => 1-isoheptadecanoyl-sn-glycerol 3-phosphate (15-methyl-hexadecanoyl, iso-C17) + CoA  (cytosol)
   Genes: WP_003726698.1 or (ATE45_RS08945 and ATE45_RS11705)

100. isoheptadecanoyl-1-acylglycerol-3-phosphate O-acyltransferase, EC 2.3.1.51
   1-isoheptadecanoyl-sn-glycerol 3-phosphate (15-methyl-hexadecanoyl, iso-C17) + fa11coa, Iso-C17:0 CoA Isoheptadecanoyl-CoA => CoA + 1,2-diisoheptadecanoyl-sn-glycerol 3-phosphate (15-methyl-hexadecanoyl, iso-C17)  (cytosol)
   Genes: WP_003727338.1 or ATE45_RS10750

101. isoheptadecanoyl-phosphatidate cytidylyltransferase, EC 2.7.7.41
   CTP + H+ + 1,2-diisoheptadecanoyl-sn-glycerol 3-phosphate (15-methyl-hexadecanoyl, iso-C17) => CDP-1,2-diisoheptadecanoylglycerol (15-methyl-hexadecanoyl, iso-C17) + Diphosphate  (cytosol)
   Genes: WP_003734513.1 or ATE45_RS09095

102. isoheptadecanoyl-CDPdiacylglycerolsn-glycerol-3-phosphate 3-phosphatidyltransferase, EC 2.7.8.5
   CDP-1,2-diisoheptadecanoylglycerol (15-methyl-hexadecanoyl, iso-C17) + Glycerol 3-phosphate => CMP + H+ + Phosphatidylglycerophosphate (15-methyl-hexadecanoyl, iso-C17)  (cytosol)
   Genes: WP_003723921.1 or ATE45_RS09495

103. isoheptadecanoyl-Phosphatidylglycerophosphate phosphohydrolase, EC 3.1.3.27
   H2O + Phosphatidylglycerophosphate (15-methyl-hexadecanoyl, iso-C17) => Phosphatidylglycerol (15-methyl-hexadecanoyl, iso-C17) + phosphate  (cytosol)
   Genes: WP_003725592.1

104. isoheptadecanoyl-CDPdiacylglycerol-serine O-phosphatidyltransferase, EC 2.7.8.8
   CDP-1,2-diisoheptadecanoylglycerol (15-methyl-hexadecanoyl, iso-C17) + L-serine => CMP + H+ + Phosphatidylserine (15-methyl-hexadecanoyl, iso-C17)  (cytosol)

105. isoheptadecanoyl-phosphatidylserine decarboxylase, EC 4.1.1.65
   H+ + Phosphatidylserine (15-methyl-hexadecanoyl, iso-C17) => CO2 + Phosphatidylethanolamine (15-methyl-hexadecanoyl, iso-C17)  (cytosol)

106. glycerol-3-phosphate cytidylyltransferase, EC 2.7.7.39
   CTP + Glycerol 3-phosphate + H+ => CDPglycerol + Diphosphate  (cytosol)
   Genes: ATE45_RS08045 or WP_003724631.1

107. Glycerol-3-Phosphate Dehydrogenase (NAD), EC 1.1.1.94
   Glycerol 3-phosphate + NAD+ <=> Dihydroxyacetone phosphate + H+ + NADH  (cytosol)
   Genes: ATE45_RS12345 or ATE45_RS12345

108. Alkaline Phosphatase, EC 3.1.3.1
   Dihydroxyacetone phosphate + H2O => glycerone + phosphate  (cytosol)
   Genes: WP_003728278.1 or WP_003727417.1

109. glycerol-3-phosphate dehydrogenase (NADP), EC 1.1.1.94
   Glycerol 3-phosphate + NADP+ => Dihydroxyacetone phosphate + H+ + NADPH  (cytosol)
   Genes: ATE45_RS12345 or ATE45_RS12345

110. glycerol-3-phosphate dehydrogenase (ubiquinone-8), EC 1.1.99.5
   Glycerol 3-phosphate + Ubiquinone-8 => Dihydroxyacetone phosphate + Ubiquinol-8  (cytosol)
   Genes: WP_003723738.1

111. glycerol-3-phosphate dehydrogenase (menaquinone-8), EC 1.1.99.5
   Glycerol 3-phosphate + Menaquinone 8 => Dihydroxyacetone phosphate + Menaquinol 8  (cytosol)
   Genes: ATE45_RS08985

112. glycerol-3-phosphate dehydrogenase (demethylmenaquinone-8), EC 1.1.99.5
   2-Demethylmenaquinone 8 + Glycerol 3-phosphate => 2-Demethylmenaquinol 8 + Dihydroxyacetone phosphate  (cytosol)
   Genes: ATE45_RS08985

113. glycerol 3 phosphate dehydrogenase FAD, EC 1.1.5.3
   FAD + Glycerol 3-phosphate => Dihydroxyacetone phosphate + FADH2  (cytosol)
   Genes: ATE45_RS08985 or WP_003723738.1

114. N-Acyl-L-amino-acid amidohydrolase
   N-Acyl-L-amino acid + H2O <=> R total + H+ + L-2-Amino acid  (cytosol)
   Genes: WP_003734541.1

115. apolipoprotein N acyl transferase, EC 2.3.1.-
   Acetyl-CoA + H2O + 2,3,4,5-Tetrahydrodipicolinate <=> N Acetyl L 2 amino 6 oxopimelate + CoA  (cytosol)
   Genes: 882095.3.1037.peg

116. CTP:D-fructose-6-phosphate 1-phosphotransferase
   CTP + D-Fructose 6-phosphate <=> CDP + D-Fructose 1,6-bisphosphate + H+  (cytosol)
   Genes: ATE45_RS11170

117. diacylglycerol kinase (n-C12:0), EC 2.7.1.107
   1,2-Diacyl-sn-glycerol (didodecanoyl, n-C12:0) + ATP => ADP + H+ + 1,2-didodecanoyl-sn-glycerol 3-phosphate  (cytosol)
   Genes: WP_003727871.1 or WP_003724492.1 or WP_003725530.1 or ATE45_RS09835 or WP_003727428.1 or WP_003726114.1

118. diacylglycerol kinase (n-C14:0), EC 2.7.1.107
   1,2-Diacyl-sn-glycerol (ditetradecanoyl, n-C14:0) + ATP => ADP + H+ + 1,2-ditetradecanoyl-sn-glycerol 3-phosphate  (cytosol)
   Genes: WP_003724492.1 or WP_003727871.1 or WP_003726114.1 or WP_003725530.1 or WP_003727428.1 or ATE45_RS09835

119. diacylglycerol kinase (n-C14:1), EC 2.7.1.107
   1,2-Diacyl-sn-glycerol (ditetradec-7-enoyl, n-C14:1) + ATP => ADP + H+ + 1,2-ditetradec-7-enoyl-sn-glycerol 3-phosphate  (cytosol)
   Genes: WP_003726114.1 or WP_003727428.1 or WP_003725530.1 or ATE45_RS09835 or WP_003724492.1 or WP_003727871.1

120. diacylglycerol kinase (n-C16:0), EC 2.7.1.107
   1,2-Diacyl-sn-glycerol (dihexadecanoyl, n-C16:0) + ATP => ADP + H+ + 1,2-dihexadecanoyl-sn-glycerol 3-phosphate  (cytosol)
   Genes: WP_003725530.1 or WP_003727428.1 or ATE45_RS09835 or WP_003726114.1 or WP_003727871.1 or WP_003724492.1

121. diacylglycerol kinase (n-C16:1), EC 2.7.1.107
   1,2-Diacyl-sn-glycerol (dihexadec-9-enoyl, n-C16:1) + ATP => ADP + H+ + 1,2-dihexadec-9-enoyl-sn-glycerol 3-phosphate  (cytosol)
   Genes: WP_003727871.1 or WP_003724492.1 or ATE45_RS09835 or WP_003725530.1 or WP_003727428.1 or WP_003726114.1

122. diacylglycerol kinase (n-C18:0), EC 2.7.1.107
   1,2-Diacyl-sn-glycerol (dioctadecanoyl, n-C18:0) + ATP => ADP + H+ + 1,2-dioctadecanoyl-sn-glycerol 3-phosphate  (cytosol)
   Genes: WP_003724492.1 or WP_003727871.1 or WP_003726114.1 or WP_003725530.1 or ATE45_RS09835 or WP_003727428.1

123. diacylglycerol kinase (n-C18:1), EC 2.7.1.107
   1,2-Diacyl-sn-glycerol (dioctadec-11-enoyl, n-C18:1) + ATP => ADP + H+ + 1,2-dioctadec-11-enoyl-sn-glycerol 3-phosphate  (cytosol)
   Genes: WP_003724492.1 or WP_003727871.1 or WP_003726114.1 or WP_003725530.1 or WP_003727428.1 or ATE45_RS09835

124. Ethanolamine-Phosphate Cytidylyltransferase, EC 2.7.7.14
   (2-Aminoethyl)phosphonate + CTP + H+ => CMP-2-aminoethylphosphonate + Diphosphate  (cytosol)
   Genes: ATE45_RS09955

125. Glycerophosphodiester Phosphodiesterase (Glycerophosphocholine), EC 3.1.4.2, 3.1.4.46
   sn-Glycero-3-phosphocholine + H2O => Choline + Glycerol 3-phosphate + H+  (cytosol)
   Genes: ATE45_RS05730 or WP_003726657.1 or ATE45_RS08980 or WP_003734461.1

126. Choline dehydrogenase (NADP)
   Choline + NADP+ <=> betaine aldehyde + H+ + NADPH  (cytosol)
   Genes: ATE45_RS08355 or WP_003727278.1 or WP_003725785.1 or ATE45_RS10685 or WP_003729754.1 or WP_003721578.1

127. Choline Kinase, EC 2.7.1.32
   ATP + Choline => ADP + choline phosphate(1-) + H+  (cytosol)
   Genes: WP_003734191.1 or ATE45_RS02495

128. anteisoheptadecanoyl-Diacylglycerol kinase, EC 2.7.1.107
   1,2-Dianteisoheptadecanoyl-sn-glycerol + ATP => ADP + H+ + 1,2-dianteisoheptadecanoyl-sn-glycerol 3-phosphate (14-methyl-hexadecanoyl, anteiso-C17)  (cytosol)
   Genes: WP_003726114.1 or WP_003727428.1 or WP_003725530.1 or ATE45_RS09835 or WP_003724492.1 or WP_003727871.1

129. anteisopentadecanoyl-Diacylglycerol kinase, EC 2.7.1.107
   1,2-Dianteisopentadecanoyl-sn-glycerol + ATP => ADP + H+ + 1,2-dianteisopentadecanoyl-sn-glycerol 3-phosphate (12-methyl-tetradecanoyl, anteiso-C15)  (cytosol)
   Genes: WP_003725530.1 or WP_003727428.1 or ATE45_RS09835 or WP_003726114.1 or WP_003727871.1 or WP_003724492.1

130. isoheptadecanoyl-Diacylglycerol kinase, EC 2.7.1.107
   1,2-Diisoheptadecanoyl-sn-glycerol + ATP => ADP + H+ + 1,2-diisoheptadecanoyl-sn-glycerol 3-phosphate (15-methyl-hexadecanoyl, iso-C17)  (cytosol)
   Genes: WP_003727871.1 or WP_003724492.1 or ATE45_RS09835 or WP_003725530.1 or WP_003727428.1 or WP_003726114.1

131. isohexadecanoyl-Diacylglycerol kinase, EC 2.7.1.107
   1,2-Diisohexadecanoyl-sn-glycerol + ATP => ADP + H+ + 1,2-diisohexadecanoyl-sn-glycerol 3-phosphate (14-methyl-pentadecanoyl, iso-C16)  (cytosol)
   Genes: WP_003727871.1 or WP_003724492.1 or ATE45_RS09835 or WP_003725530.1 or WP_003727428.1 or WP_003726114.1

132. isopentadecanoyl-Diacylglycerol kinase, EC 2.7.1.107
   1,2-Diisopentadecanoyl-sn-glycerol + ATP => ADP + H+ + 1,2-diisopentadecanoyl-sn-glycerol 3-phosphate (13-methyl-tetradecanoyl, iso-C15)  (cytosol)
   Genes: WP_003727871.1 or WP_003724492.1 or WP_003725530.1 or ATE45_RS09835 or WP_003727428.1 or WP_003726114.1

133. isotetradecanoyl-Diacylglycerol kinase, EC 2.7.1.107
   1,2-Diisotetradecanoyl-sn-glycerol + ATP => ADP + H+ + 1,2-diisotetradecanoyl-sn-glycerol 3-phosphate (12-methyl-tridecanoyl, iso-C14)  (cytosol)
   Genes: WP_003726114.1 or ATE45_RS09835 or WP_003725530.1 or WP_003727428.1 or WP_003724492.1 or WP_003727871.1

134. Lysolecithin 2,3-acylmutase
   2-Acyl-Sn-Glycero-3-Phosphocholine <=> lysophosphatidylcholine  (cytosol)
   Genes: WP_003728348.1 or ATE45_RS13280

135. Lysophospholipase L1 (2-acylglycerophosphoethanolamine, n-C12:0), EC 3.1.1.5
   1-Acyl-sn-glycero-3-phosphoethanolamine (n-C12:0) + H2O => laurate + sn-Glycero-3-phosphoethanolamine + H+  (cytosol)
   Genes: ATE45_RS08815

136. Glycerophosphodiester phosphodiesterase (Glycerophosphoethanolamine), EC 3.1.4.46
   sn-Glycero-3-phosphoethanolamine + H2O => Ethanolamine + Glycerol 3-phosphate + H+  (cytosol)
   Genes: WP_003734461.1 or ATE45_RS08980 or WP_003726657.1 or ATE45_RS05730

137. Lysophospholipase L1 (2-acylglycerophosphoethanolamine, n-C14:0), EC 3.1.1.5
   1-Acyl-sn-glycero-3-phosphoethanolamine (n-C14:0) + H2O => sn-Glycero-3-phosphoethanolamine + H+ + tetradecanoate (n-C14:0)  (cytosol)
   Genes: ATE45_RS08815

138. Lysophospholipase L1 (2-acylglycerophosphoethanolamine, n-C14:1), EC 3.1.1.5
   1-Acyl-sn-glycero-3-phosphoethanolamine (n-C14:1) + H2O => sn-Glycero-3-phosphoethanolamine + H+ + tetradecenoate (n-C14:1)  (cytosol)
   Genes: ATE45_RS08815

139. Lysophospholipase L1 (2-acylglycerophosphoethanolamine, n-C16:0), EC 3.1.1.5
   1-Acyl-sn-glycero-3-phosphoethanolamine (n-C16:0) + H2O => sn-Glycero-3-phosphoethanolamine + H+ + Hexadecanoate (n-C16:0)  (cytosol)
   Genes: ATE45_RS08815

140. Lysophospholipase L1 (2-acylglycerophosphoethanolamine, n-C16:1), EC 3.1.1.5
   1-Acyl-sn-glycero-3-phosphoethanolamine (n-C16:1) + H2O => sn-Glycero-3-phosphoethanolamine + H+ + Hexadecenoate (n-C16:1)  (cytosol)
   Genes: ATE45_RS08815

141. Lysophospholipase L1 (2-acylglycerophosphoethanolamine, n-C18:0), EC 3.1.1.5
   1-Acyl-sn-glycero-3-phosphoethanolamine (n-C18:0) + H2O => sn-Glycero-3-phosphoethanolamine + H+ + octadecanoate (n-C18:0)  (cytosol)
   Genes: ATE45_RS08815

142. Lysophospholipase L1 (2-acylglycerophosphoethanolamine, n-C18:1), EC 3.1.1.5
   1-Acyl-sn-glycero-3-phosphoethanolamine (n-C18:1) + H2O => sn-Glycero-3-phosphoethanolamine + H+ + octadecenoate (n-C18:1)  (cytosol)
   Genes: ATE45_RS08815

143. Lysophospholipase L1 (2-acylglycerophosphoglycerol, n-C12:0), EC 3.1.1.5
   1-Acyl-sn-glycero-3-phosphoglycerol (n-C12:0) + H2O => laurate + Glycerophosphoglycerol + H+  (cytosol)
   Genes: ATE45_RS08815

144. Glycerophosphodiester phosphodiesterase (Glycerophosphoglycerol), EC 3.1.4.46
   Glycerophosphoglycerol + H2O => Glycerol 3-phosphate + Glycerol + H+  (cytosol)
   Genes: ATE45_RS08980 or WP_003734461.1 or WP_003726657.1 or ATE45_RS05730

145. Lysophospholipase L1 (2-acylglycerophosphoglycerol, n-C14:0), EC 3.1.1.5
   1-Acyl-sn-glycero-3-phosphoglycerol (n-C14:0) + H2O => Glycerophosphoglycerol + H+ + tetradecanoate (n-C14:0)  (cytosol)
   Genes: ATE45_RS08815

146. Lysophospholipase L1 (2-acylglycerophosphoglycerol, n-C14:1), EC 3.1.1.5
   1-Acyl-sn-glycero-3-phosphoglycerol (n-C14:1) + H2O => Glycerophosphoglycerol + H+ + tetradecenoate (n-C14:1)  (cytosol)
   Genes: ATE45_RS08815

147. Lysophospholipase L1 (2-acylglycerophosphoglycerol, n-C16:0), EC 3.1.1.5
   1-Acyl-sn-glycero-3-phosphoglycerol (n-C16:0) + H2O => Glycerophosphoglycerol + H+ + Hexadecanoate (n-C16:0)  (cytosol)
   Genes: ATE45_RS08815

148. Lysophospholipase L1 (2-acylglycerophosphoglycerol, n-C16:1), EC 3.1.1.5
   1-Acyl-sn-glycero-3-phosphoglycerol (n-C16:1) + H2O => Glycerophosphoglycerol + H+ + Hexadecenoate (n-C16:1)  (cytosol)
   Genes: ATE45_RS08815

149. Lysophospholipase L1 (2-acylglycerophosphoglycerol, n-C18:0), EC 3.1.1.5
   1-Acyl-sn-glycero-3-phosphoglycerol (n-C18:0) + H2O => Glycerophosphoglycerol + H+ + octadecanoate (n-C18:0)  (cytosol)
   Genes: ATE45_RS08815

150. Lysophospholipase L1 (2-acylglycerophosphoglycerol, n-C18:1), EC 3.1.1.5
   1-Acyl-sn-glycero-3-phosphoglycerol (n-C18:1) + H2O => Glycerophosphoglycerol + H+ + octadecenoate (n-C18:1)  (cytosol)
   Genes: ATE45_RS08815

151. Lysophospholipase L2 (2-acylglycerophosphotidate, n-C12:0), EC 3.1.1.5
   2-dodecanoyl-sn-glycerol 3-phosphate + H2O => laurate + Glycerol 3-phosphate + 2 H+  (cytosol)
   Genes: ATE45_RS08815

152. Lysophospholipase L2 (2-acylglycerophosphotidate, n-C14:0), EC 3.1.1.5
   2-tetradecanoyl-sn-glycerol 3-phosphate + H2O => Glycerol 3-phosphate + 2 H+ + tetradecanoate (n-C14:0)  (cytosol)
   Genes: ATE45_RS08815

153. Lysophospholipase L2 (2-acylglycerophosphotidate, n-C14:1), EC 3.1.1.5
   2-tetradec-7-enoyl-sn-glycerol 3-phosphate + H2O => Glycerol 3-phosphate + 2 H+ + tetradecenoate (n-C14:1)  (cytosol)
   Genes: ATE45_RS08815

154. Lysophospholipase L2 (2-acylglycerophosphotidate, n-C16:0), EC 3.1.1.5
   2-hexadecanoyl-sn-glycerol 3-phosphate + H2O => Glycerol 3-phosphate + 2 H+ + Hexadecanoate (n-C16:0)  (cytosol)
   Genes: ATE45_RS08815

155. Lysophospholipase L2 (2-acylglycerophosphotidate, n-C16:1), EC 3.1.1.5
   2-hexadec-9-enoyl-sn-glycerol 3-phosphate + H2O => Glycerol 3-phosphate + 2 H+ + Hexadecenoate (n-C16:1)  (cytosol)
   Genes: ATE45_RS08815

156. Lysophospholipase L2 (2-acylglycerophosphotidate, n-C18:0), EC 3.1.1.5
   2-octadecanoyl-sn-glycerol 3-phosphate + H2O => Glycerol 3-phosphate + 2 H+ + octadecanoate (n-C18:0)  (cytosol)
   Genes: ATE45_RS08815

157. Lysophospholipase L2 (2-acylglycerophosphotidate, n-C18:1), EC 3.1.1.5
   2-octadec-11-enoyl-sn-glycerol 3-phosphate + H2O => Glycerol 3-phosphate + 2 H+ + octadecenoate (n-C18:1)  (cytosol)
   Genes: ATE45_RS08815

158. Lysophospholipase L2 (2-acylglycerophosphoethanolamine, n-C12:0), EC 3.1.1.5
   2-Acyl-sn-glycero-3-phosphoethanolamine (n-C12:0) + H2O => laurate + sn-Glycero-3-phosphoethanolamine + H+  (cytosol)
   Genes: ATE45_RS08815

159. Lysophospholipase L2 (2-acylglycerophosphoethanolamine, n-C14:0), EC 3.1.1.5
   2-Acyl-sn-glycero-3-phosphoethanolamine (n-C14:0) + H2O => sn-Glycero-3-phosphoethanolamine + H+ + tetradecanoate (n-C14:0)  (cytosol)
   Genes: ATE45_RS08815

160. Lysophospholipase L2 (2-acylglycerophosphoethanolamine, n-C14:1), EC 3.1.1.5
   2-Acyl-sn-glycero-3-phosphoethanolamine (n-C14:1) + H2O => sn-Glycero-3-phosphoethanolamine + H+ + tetradecenoate (n-C14:1)  (cytosol)
   Genes: ATE45_RS08815

161. Lysophospholipase L2 (2-acylglycerophosphoethanolamine, n-C16:0), EC 3.1.1.5
   2-Acyl-sn-glycero-3-phosphoethanolamine (n-C16:0) + H2O => sn-Glycero-3-phosphoethanolamine + H+ + Hexadecanoate (n-C16:0)  (cytosol)
   Genes: ATE45_RS08815

162. Lysophospholipase L2 (2-acylglycerophosphoethanolamine, n-C16:1), EC 3.1.1.5
   2-Acyl-sn-glycero-3-phosphoethanolamine (n-C16:1) + H2O => sn-Glycero-3-phosphoethanolamine + H+ + Hexadecenoate (n-C16:1)  (cytosol)
   Genes: ATE45_RS08815

163. Lysophospholipase L2 (2-acylglycerophosphoethanolamine, n-C18:0), EC 3.1.1.5
   2-Acyl-sn-glycero-3-phosphoethanolamine (n-C18:0) + H2O => sn-Glycero-3-phosphoethanolamine + H+ + octadecanoate (n-C18:0)  (cytosol)
   Genes: ATE45_RS08815

164. Lysophospholipase L2 (2-acylglycerophosphoethanolamine, n-C18:1), EC 3.1.1.5
   2-Acyl-sn-glycero-3-phosphoethanolamine (n-C18:1) + H2O => sn-Glycero-3-phosphoethanolamine + H+ + octadecenoate (n-C18:1)  (cytosol)
   Genes: ATE45_RS08815

165. Lysophospholipase L2 (2-acylglycerophosphoglycerol, n-C12:0), EC 3.1.1.5
   2-Acyl-sn-glycero-3-phosphoglycerol (n-C12:0) + H2O => laurate + Glycerophosphoglycerol + H+  (cytosol)
   Genes: ATE45_RS08815

166. Lysophospholipase L2 (2-acylglycerophosphoglycerol, n-C14:0), EC 3.1.1.5
   2-Acyl-sn-glycero-3-phosphoglycerol (n-C14:0) + H2O => Glycerophosphoglycerol + H+ + tetradecanoate (n-C14:0)  (cytosol)
   Genes: ATE45_RS08815

167. Lysophospholipase L2 (2-acylglycerophosphoglycerol, n-C14:1), EC 3.1.1.5
   2-Acyl-sn-glycero-3-phosphoglycerol (n-C14:1) + H2O => Glycerophosphoglycerol + H+ + tetradecenoate (n-C14:1)  (cytosol)
   Genes: ATE45_RS08815

168. Lysophospholipase L2 (2-acylglycerophosphoglycerol, n-C16:0), EC 3.1.1.5
   2-Acyl-sn-glycero-3-phosphoglycerol (n-C16:0) + H2O => Glycerophosphoglycerol + H+ + Hexadecanoate (n-C16:0)  (cytosol)
   Genes: ATE45_RS08815

169. Lysophospholipase L2 (2-acylglycerophosphoglycerol, n-C16:1), EC 3.1.1.5
   2-Acyl-sn-glycero-3-phosphoglycerol (n-C16:1) + H2O => Glycerophosphoglycerol + H+ + Hexadecenoate (n-C16:1)  (cytosol)
   Genes: ATE45_RS08815

170. Lysophospholipase L2 (2-acylglycerophosphoglycerol, n-C18:0), EC 3.1.1.5
   2-Acyl-sn-glycero-3-phosphoglycerol (n-C18:0) + H2O => Glycerophosphoglycerol + H+ + octadecanoate (n-C18:0)  (cytosol)
   Genes: ATE45_RS08815

171. Lysophospholipase L2 (2-acylglycerophosphoglycerol, n-C18:1), EC 3.1.1.5
   2-Acyl-sn-glycero-3-phosphoglycerol (n-C18:1) + H2O => Glycerophosphoglycerol + H+ + octadecenoate (n-C18:1)  (cytosol)
   Genes: ATE45_RS08815

172. CTP:N-methylethanolamine-phosphate cytidylyltransferase
   N-methylethanolaminium phosphate(1-) + CTP + H+ <=> CDP-N-methylethanolamine + Diphosphate  (cytosol)
   Genes: ATE45_RS03750 or WP_003724626.1 or ATE45_RS08020 or WP_003734532.1

173. Phosphoethanolamine Cytidyltransferase, EC 2.7.7.14
   CTP + O-phosphonatoethanaminium(1-) + H+ => CDP-ethanolamine(1-) + Diphosphate  (cytosol)
   Genes: ATE45_RS09955

174. Alkyl Acylglycerol Phosphoethanolamine Transferase
   1-alkyl 2-acylglycerol + CDP-ethanolamine(1-) + H+ => 1-alkyl 2-acylglycerol 3-phosphoethanolamine + CMP + H2O  (cytosol)
   Genes: ATE45_RS12860 or WP_003728332.1

Subsystem: Glycerophospholipid metabolism